111015.3 (emmamglass/ProbioticsAndWomensHealth): Alanine, aspartate and glutamate metabolism
Organism: Actinomyces radicidentis
19 reactions and 24 genes.
The model file names no subsystems; reactions are grouped by the subsystem or pathway that their identifiers have in BiGG, VMH, KEGG or MetaCyc, so a group may be only a fragment of its pathway.
Identifiers like tped:TPE_0355 are KEGG genes, often of other species, which seem to stand in for this genome's matching genes.

1. 2-Oxosuccinamate amidohydrolase (rxn24177_c), EC 3.5.1.-, 3.5.1.3
   2-Oxosuccinamate + H2O <=> NH3 + Oxaloacetate  (cytosol)
   Genes: tped:TPE_0355

2. 2-oxoglutarate-glutamate aminotransferase (rxn30355_c), EC 2.6.1.1
   2-Oxoglutarate + L-Aspartate <=> L-Glutamate + Oxaloacetate  (cytosol)
   Genes: ard:AXF14_07095 or mhd:Marky_0033

3. ALT (rxn38029_c), EC 2.6.1.2
   L-Alanine + 2-Oxoglutarate <=> Pyruvate + L-Glutamate  (cytosol)
   Genes: bsca:BBSC_1058

4. Glucosamine--Fructose-6-Phosphate Aminotransferase (Isomerizing) (rxn32371_c), EC 2.6.1.16
   L-Glutamine + D-fructose-6-phosphate <=> L-Glutamate + D-Glucosamine phosphate  (cytosol)
   Genes: ard:AXF14_07360

5. (S)-1-Pyrroline-5-Carboxylate:Nadp+ Oxidoreductase (rxn33563_c), EC 1.5.1.12
   1-Pyrroline-5-carboxylate + 2 H2O + NADP <=> NADPH + L-Glutamate + H+  (cytosol)
   Genes: ard:AXF14_11750

6. 1-Pyrroline-5-Carboxylate Dehydrogenase (rxn32901_c), EC 1.5.1.12
   2 H2O + NAD + 1-Pyrroline-5-carboxylate <=> NADH + L-Glutamate + H+  (cytosol)
   Genes: ard:AXF14_11750

7. GOGAT (rxn27889_c), EC 1.4.1.13
   NADP + 2 L-Glutamate <=> NADPH + 2-Oxoglutarate + L-Glutamine + H+  (cytosol)
   Genes: ard:AXF14_11165 or ard:AXF14_11160 or cmh:VO01_08035

8. 2-Oxoglutaramate amidohydrolase (rxn31885_c), EC 3.5.1.-, 3.5.1.111, 3.5.1.3
   2-Oxoglutaramate + H2O <=> NH3 + 2-Oxoglutarate  (cytosol)
   Genes: tped:TPE_0355

9. Glutamate Dehydrogenase 2 (rxn27887_c), EC 1.4.1.3, 1.4.1.4
   H2O + NADP + L-Glutamate <=> NADPH + NH3 + 2-Oxoglutarate + H+  (cytosol)
   Genes: ard:AXF14_11165 or ard:AXF14_11160 or ard:AXF14_06270 or cmh:VO01_08035

10. GLUN (rxn30680_c), EC 3.5.1.2, 3.5.1.38, 6.3.5.4
   H2O + L-Glutamine => NH3 + L-Glutamate  (cytosol)
   Genes: ard:AXF14_10495 or haxi:HAALTHF_04080n or ard:AXF14_10490

11. Glutamate-Ammonia Ligase (rxn19836_c), EC 6.3.1.2
   ATP + NH3 + L-Glutamate => ADP + Phosphate + L-Glutamine + H+  (cytosol)
   Genes: ard:AXF14_09980 or ard:AXF14_09940

12. Succinate-Semialdehyde Dehydrogenase (Nad(P)+) (rxn32195_c), EC 1.2.1.16, 1.2.1.79
   4-Oxobutanoate + H2O + NADP <=> NADPH + Succinate + 2 H+  (cytosol)
   Genes: ard:AXF14_10615 or ard:AXF14_00955

13. Succinate-semialdehyde dehydrogenase (rxn31894_c), EC 1.2.1.16, 1.2.1.24
   H2O + NAD + 4-Oxobutanoate <=> NADH + Succinate + 2 H+  (cytosol)
   Genes: ard:AXF14_10615 or ard:AXF14_00955

14. ARGSS (rxn27717_c), EC 6.3.4.5
   Citrulline + ATP + L-Aspartate => L-Argininosuccinate + PPi + AMP + 2 H+  (cytosol)
   Genes: ard:AXF14_09465

15. 2-(Nomega-L-arginino)succinate arginine-lyase (fumarate-forming) (rxn27716_c), EC 4.3.2.1
   L-Argininosuccinate <=> L-Arginine + Fumarate  (cytosol)
   Genes: cbol:CGC65_22565 or actc:CHIBA101_1485

16. L-Aspartate ammonia-lyase (rxn00347_c), EC 3.5.1.38, 4.3.1.1
   L-Aspartate <=> NH3 + Fumarate  (cytosol)
   Genes: asla:NCTC11923_02076

17. ASNN (rxn30618_c), EC 3.5.1.1, 3.5.1.38
   L-Asparagine + H2O => NH3 + L-Aspartate  (cytosol)
   Genes: cya:CYA_0931 or ard:AXF14_05685

18. L-ASPARTATE-OXIDASE-RXN (rxn32053_c), EC 1.4.3.16, 1.4.3.2
   H2O + O2 + L-Aspartate => NH3 + H2O2 + Oxaloacetate  (cytosol)
   Genes: ard:AXF14_08005

19. L-Aspartate:ammonia ligase (AMP-forming) (rxn00340_c), EC 6.3.1.1, 6.3.5.4
   ATP + NH3 + L-Aspartate => PPi + AMP + 2 H+ + L-Asparagine  (cytosol)

Genes: tped:TPE_0355, bsca:BBSC_1058, ard:AXF14_09465, ard:AXF14_07360, ard:AXF14_10615, ard:AXF14_00955, cya:CYA_0931, ard:AXF14_05685, ard:AXF14_11750, ard:AXF14_11165, ard:AXF14_11160, cmh:VO01_08035, ard:AXF14_06270, ard:AXF14_09980, ard:AXF14_09940, cbol:CGC65_22565, actc:CHIBA101_1485, ard:AXF14_10495, haxi:HAALTHF_04080n, ard:AXF14_10490, ard:AXF14_07095, mhd:Marky_0033, ard:AXF14_08005, asla:NCTC11923_02076